Beta oxidation of di-unsaturated fatty acids (n-6) (peroxisomal) in Homo sapiens
Subsystem of blankName (saracardoso/Metabolic_Models), a genome-scale metabolic model of Homo sapiens. It holds 19 reactions and 11 genes.

1. MAR03301, EC 1.3.3.6
   linoleoyl-CoA + O2 -> H2O2 + trans,cis,cis-2,9,12-octadecatrienoyl-CoA  (peroxisome)
   Genes: ACOX3 or ACOX1
   Evidence: PMID 8973539, 10407780, 11356167

2. MAR03302, EC 4.2.1.17
   H2O + trans,cis,cis-2,9,12-octadecatrienoyl-CoA -> (3S)-3-hydroxylinoleoyl-CoA  (peroxisome)
   Genes: HADHA and EHHADH and ECI1 and ECI2
   Evidence: PMID 9920399, 10407780, 7923814, 9568246

3. MAR03304, EC 1.1.1.35, 1.1.1.211
   (3S)-3-hydroxylinoleoyl-CoA + NAD+ -> 3-oxolinoleoyl-CoA + H+ + NADH  (peroxisome)
   Genes: ACAA1 and EHHADH and HSD17B4
   Evidence: PMID 7846063

4. MAR03305, EC 2.3.1.16
   3-oxolinoleoyl-CoA + CoA -> acetyl-CoA + cis,cis-palmito-7,10-dienoyl-CoA  (peroxisome)
   Genes: ACAA1 and MYO5B
   Evidence: PMID 10407780, 9920399, 7923814, 9568246

5. MAR03306, EC 1.3.3.6
   cis,cis-palmito-7,10-dienoyl-CoA + O2 -> H2O2 + trans,cis,cis-2,7,10-hexadecatrienoyl-CoA  (peroxisome)
   Genes: ACOX3 or ACOX1
   Evidence: PMID 8973539, 10407780, 11356167

6. MAR03307, EC 4.2.1.17
   H2O + trans,cis,cis-2,7,10-hexadecatrienoyl-CoA -> (3S)-3-hydroxy-cis,cis-palmito-7,10-dienoyl-CoA  (peroxisome)
   Genes: HADHA and EHHADH and ECI1 and ECI2
   Evidence: PMID 9920399, 9568246, 7923814, 10407780, 7775433, 10407780

7. MAR03309, EC 1.1.1.35, 1.1.1.211
   (3S)-3-hydroxy-cis,cis-palmito-7,10-dienoyl-CoA + NAD+ -> 3-oxo-cis,cis-7,10-hexadecadienoyl-CoA + H+ + NADH  (peroxisome)
   Genes: ACAA1 and EHHADH and HSD17B4
   Evidence: PMID 10407780, 7775433

8. MAR03310, EC 2.3.1.16
   3-oxo-cis,cis-7,10-hexadecadienoyl-CoA + CoA -> acetyl-CoA + cis,cis-myristo-5,8-dienoyl-CoA  (peroxisome)
   Genes: ACAA1 and MYO5B
   Evidence: PMID 10407780, 9568246, 7923814, 9920399, 7775433, 10407780

9. MAR03311, EC 1.3.3.6
   cis,cis-myristo-5,8-dienoyl-CoA + O2 -> H2O2 + trans-2-cis,cis-5,8-tetradecatrienoyl-CoA  (peroxisome)
   Genes: ACOX3 or ACOX1
   Evidence: PMID 8973539, 10407780, 11356167

10. MAR03312, EC 4.2.1.17
   H2O + trans-2-cis,cis-5,8-tetradecatrienoyl-CoA -> 3(S)-hydroxy-(5Z,8Z)-tetradecadienoyl-CoA  (peroxisome)
   Genes: HADHA and EHHADH and ECI1 and ECI2
   Evidence: PMID 9920399, 10407780, 7923814, 9568246

11. MAR03314, EC 1.1.1.35, 1.1.1.211
   3(S)-hydroxy-(5Z,8Z)-tetradecadienoyl-CoA + NAD+ -> 3-oxo-cis,cis-5,8-tetradecadienoyl-CoA + H+ + NADH  (peroxisome)
   Genes: ACAA1 and EHHADH and HSD17B4
   Evidence: PMID 11451959

12. MAR03315, EC 2.3.1.16
   3-oxo-cis,cis-5,8-tetradecadienoyl-CoA + CoA -> acetyl-CoA + cis,cis-3,6-dodecadienoyl-CoA  (peroxisome)
   Genes: ACAA1 and MYO5B
   Evidence: PMID 10407780, 9920399, 7923814, 9568246

13. MAR03316, EC 5.3.3.8
   cis,cis-3,6-dodecadienoyl-CoA -> trans,cis-lauro-2,6-dienoyl-CoA  (peroxisome)
   Genes: HADHA and EHHADH and ECI1 and ECI2
   Evidence: PMID 10407780
   KEGG R04756; MetaNetX MNXR109096

14. MAR03317, EC 4.2.1.17
   H2O + trans,cis-lauro-2,6-dienoyl-CoA -> (3S)-3-hydroxydodec-cis-6-enoyl-CoA  (peroxisome)
   Genes: HADHA and EHHADH and ECI1 and ECI2
   Evidence: PMID 9920399, 10407780, 7923814, 9568246

15. MAR03319, EC 1.1.1.35, 1.1.1.211
   (3S)-3-hydroxydodec-cis-6-enoyl-CoA + NAD+ -> 3-oxolaur-6-cis-enoyl-CoA + H+ + NADH  (peroxisome)
   Genes: ACAA1 and EHHADH and HSD17B4

16. MAR03320, EC 2.3.1.16
   3-oxolaur-6-cis-enoyl-CoA + CoA -> 4-cis-decenoyl-CoA + acetyl-CoA  (peroxisome)
   Genes: ACAA1 and MYO5B
   Evidence: PMID 7923814, 9920399, 10407780, 9568246

17. MAR03321, EC 1.3.3.6
   4-cis-decenoyl-CoA -> 2-trans-4-cis-decadienoyl-CoA + 2 H+  (peroxisome)
   Genes: ACOX3 or ACOX1
   Evidence: PMID 8973539, 10407780, 11356167

18. MAR03322, EC 1.3.1.34
   2-trans-4-cis-decadienoyl-CoA + H+ + NADH -> NAD+ + trans-3-decenoyl-CoA  (peroxisome)
   Genes: DECR1 or DECR2
   Evidence: PMID 7775433, 11356164
   MetaNetX MNXR124610

19. MAR03323, EC 5.3.3.8
   (2E)-decenoyl-CoA <-> trans-3-decenoyl-CoA  (peroxisome)
   Genes: HADHA and EHHADH and ECI1 and ECI2